Tryptophan metabolism in Escherichia coli P0299917 2
Subsystem of AGORA2 Escherichia coli P0299917 2, a genome-scale metabolic model of Escherichia coli P0299917 2, version 2.01. It holds 11 reactions and 12 genes.

- 2 Acetyl-CoA <=> Acetoacetyl-CoA + CoA in the cytosol. Acetyl Coenzyme A C-Acetyltransferase (EC 2.3.1.9), encoded by (ECP02999172_RS13730 or ECP02999172_RS21760) or (ECP02999172_RS21760 or ECP02999172_RS16185 or ECP02999172_RS13730).
- chorismate + L-glutamine => anthranilate + L-glutamate + H+ + Pyruvate in the cytosol. anthranilate synthase (EC 4.1.3.27), encoded by 1116048.3.1555_1.peg.
- anthranilate + 5-Phospho-alpha-D-ribose 1-diphosphate => Diphosphate + N-(5-Phospho-D-ribosyl)anthranilate in the cytosol. anthranilate phosphoribosyltransferase (EC 2.4.2.18), encoded by 1116048.3.1554_5.peg.
- N-(5-Phospho-D-ribosyl)anthranilate <=> 1-(2-Carboxyphenylamino)-1-deoxy-D-ribulose 5-phosphate in the cytosol. phosphoribosylanthranilate isomerase (EC 5.3.1.24), encoded by 1116048.3.1553_9_6.peg.
- 1-(2-Carboxyphenylamino)-1-deoxy-D-ribulose 5-phosphate + H+ => C-(3-Indolyl)-glycerol 3-phosphate + CO2 + H2O in the cytosol. indole-3-glycerol-phosphate synthase (EC 4.1.1.48), encoded by 1116048.3.1553_9_6.peg.
- C-(3-Indolyl)-glycerol 3-phosphate + L-serine => Glyceraldehyde 3-phosphate + H2O + L-tryptophan in the cytosol. tryptophan synthase (indoleglycerol phosphate) (EC 4.2.1.20), encoded by 1116048.3.1551_10.peg or 1116048.3.1552_11.peg.
- C-(3-Indolyl)-glycerol 3-phosphate <=> Glyceraldehyde 3-phosphate + Indole in the cytosol. (1S,2R)-1-C-(indol-3-yl)glycerol 3-phosphate (EC 4.2.1.20), encoded by ECP02999172_RS07920 and ECP02999172_RS07925.
- Indole + L-serine => H2O + L-tryptophan in the cytosol. tryptophan synthase (indole) (EC 4.2.1.122, 4.2.1.20), encoded by ECP02999172_RS07920 and ECP02999172_RS07925.
- O2 + L-tryptophan => CO2 + H2O + Indole-3-acetamide in the cytosol. Tryptophan 2-monooxygenase (EC 1.13.12.3), no gene assigned.
- H2O + L-tryptophan => Indole + Ammonium + Pyruvate in the cytosol. Tryptophanase (L-tryptophan) irreversible, no gene assigned.
- chorismate + Ammonium => anthranilate + H2O + H+ + Pyruvate in the cytosol. anthranilate synthase 2 (EC 4.1.3.27), encoded by ECP02999172_RS07935 and ECP02999172_RS07940.

Genes: ECP02999172_RS13730, ECP02999172_RS21760, ECP02999172_RS16185, 1116048.3.1554_5.peg, 1116048.3.1555_1.peg, ECP02999172_RS07935, ECP02999172_RS07940, 1116048.3.1553_9_6.peg, 1116048.3.1551_10.peg, 1116048.3.1552_11.peg, ECP02999172_RS07920, ECP02999172_RS07925